Inositol phosphate metabolism in Escherichia coli KTE28
Subsystem of AGORA2 Escherichia coli KTE28, a genome-scale metabolic model of Escherichia coli KTE28, version 2.01. It holds 9 reactions and 9 genes.

- Water + 1-phosphatidyl-1D-myo-inositol 3,4-bisphosphate(5-) -> 1-phosphatidyl-1D-myo-inositol 3-phosphate(3-) + hydrogenphosphate in the cytosol. 1-Phosphatidyl-1D-Myo-Inositol-3, 4-Bisphosphate 4-Phosphohydrolase (EC 3.1.3.66), encoded by WEO_RS00885.
- ATP + 1D-myo-inositol 1,4,5-trisphosphate(6-) -> ADP + proton + 1D-myo-inositol 1,3,4,5-tetrakisphosphate(8-) in the cytosol. Inositol-1, 4, 5-Trisphosphate 3-Kinase, encoded by WP_001524430.1 or WEO_RS18750.
- Water + 1D-myo-inositol 1-phosphate(2-) -> myo-inositol + hydrogenphosphate in the cytosol. Myo-Inositol 1-Phosphatase (EC 3.1.3.25), encoded by WEO_RS09575.
- Water + 1D-myo-Inositol 3,4-bisphosphate -> 1D-myo-inositol 3-phosphate(2-) + hydrogenphosphate in the cytosol. Inositol-3, 4-Bisphosphate 4-Phosphatase (EC 3.1.3.66), encoded by WEO_RS00885.
- Water + 1D-myo-inositol 3-phosphate(2-) -> myo-inositol + hydrogenphosphate in the cytosol. Myo-Inositol 3-Phosphatase (EC 3.1.3.25), encoded by WEO_RS09575.
- Water + 1D-myo-inositol 4-phosphate(2-) -> myo-inositol + hydrogenphosphate in the cytosol. Myo-Inositol 4-Phosphatase (EC 3.1.3.25), encoded by WEO_RS09575.
- Water + myo-inositol hexakisphosphate(12-) <-> myo-inositol 1,3,4,5,6-pentakisphosphate(10-) + hydrogenphosphate in the cytosol. myo-Inositol-hexakisphosphate 6-phosphohydrolase, encoded by WP_001523907.1 or WEO_RS23030.
- Water + 1-phosphatidyl-1D-myo-inositol 3,4,5-trisphosphate(7-) <-> phosphatidylinositol 4,5-bisphosphate + hydrogenphosphate in the cytosol. Phosphatidylinositol-3,4,5-trisphosphate 3-phosphohydrolase, encoded by WP_001527149.1.
- ATP + 1-phosphatidyl-1D-myo-inositol 4-phosphate(3-) <-> ADP + proton + phosphatidylinositol 4,5-bisphosphate in the cytosol. ATP:1-phosphatidyl-1D-myo-inositol-4-phosphate 5-phosphotransferase, encoded by WP_000193393.1 or WP_000818618.1.

Genes: WEO_RS00885, WP_001524430.1, WEO_RS18750, WEO_RS09575, WP_001523907.1, WEO_RS23030, WP_001527149.1, WP_000193393.1, WP_000818618.1